# Cardiolipin Biosynthesis CL(22:5(4Z,7Z,10Z,13Z,16Z)/20:4(5Z,8Z,11Z,14Z)/22:5(4Z,7Z,10Z,13Z,16Z)/22:5(7Z,10Z,13Z,16Z,19Z)) (SMP0029957, PW030834)

Organism: Homo sapiens
Category: Metabolic

## Description
Cardiolipin (CL) is an important component of the inner mitochondrial membrane where it constitutes about 20% of the total lipid composition. It is essential for the optimal function of numerous enzymes that are involved in mitochondrial energy metabolism. (Wikipedia) Cardiolipin biosynthesis occurs mainly in the mitochondria, but there also exists an alternative synthesis route for CDP-diacylglycerol that takes place in the endoplasmic reticulum. This second route may supplement this pathway. All membrane-localized enzymes are coloured dark green in the image. First, dihydroxyacetone phosphate (or glycerone phosphate) from glycolysis is used by the cytosolic enzyme glycerol-3-phosphate dehydrogenase [NAD(+)] to synthesize sn-glycerol 3-phosphate. Second, the mitochondrial outer membrane enzyme glycerol-3-phosphate acyltransferase esterifies an acyl-group to the sn-1 position of sn-glycerol 3-phosphate to form 1-acyl-sn-glycerol 3-phosphate (lysophosphatidic acid or LPA). Third, the enzyme 1-acyl-sn-glycerol-3-phosphate acyltransferase converts LPA into phosphatidic acid (PA or 1,2-diacyl-sn-glycerol 3-phosphate) by esterifying an acyl-group to the sn-2 position of the glycerol backbone. PA is then transferred to the inner mitochondrial membrane to continue cardiolipin synthesis. Fourth, magnesium-dependent phosphatidate cytidylyltransferase catalyzes the conversion of PA into CDP-diacylglycerol. Fifth, CDP-diacylglycerol--glycerol-3-phosphate 3-phosphatidyltransferase synthesizes phosphatidylglycerophosphate (PGP). Sixth, phosphatidylglycerophosphatase and protein-tyrosine phosphatase dephosphorylates PGP to form phosphatidylglycerol (PG). Last, cardiolipin synthase catalyzes the synthesis of cardiolipin by transferring a phosphatidyl group from a second CDP-diacylglycerol to PG. It requires a divalent metal cation cofactor.

## Reactions
1. NADH + Dihydroxyacetone phosphate + Hydrogen Ion => NAD + Glycerol 3-phosphate; catalysed by Glycerol-3-phosphate dehydrogenase [NAD(+)], cytoplasmic (GPD1)
2. Osbondoyl-CoA + Glycerol 3-phosphate => Coenzyme A + LPA(22:5(4Z,7Z,10Z,13Z,16Z)/0:0); catalysed by Glycerol-3-phosphate acyltransferase 1, mitochondrial (GPAM)
3. Arachidonyl-CoA + LPA(22:5(4Z,7Z,10Z,13Z,16Z)/0:0) => Coenzyme A + PA(22:5(4Z,7Z,10Z,13Z,16Z)/20:4(5Z,8Z,11Z,14Z)); catalysed by 1-acyl-sn-glycerol-3-phosphate acyltransferase epsilon (AGPAT5)
4. Cytidine triphosphate + PA(22:5(4Z,7Z,10Z,13Z,16Z)/20:4(5Z,8Z,11Z,14Z)) => CDP-DG(22:5(4Z,7Z,10Z,13Z,16Z)/20:4(5Z,8Z,11Z,14Z)) + Pyrophosphate; catalysed by Phosphatidate cytidylyltransferase 2 (CDS2); EC 2.7.7.41
5. CDP-DG(22:5(4Z,7Z,10Z,13Z,16Z)/20:4(5Z,8Z,11Z,14Z)) + Glycerol 3-phosphate => Cytidine monophosphate + PGP(22:5(4Z,7Z,10Z,13Z,16Z)/20:4(5Z,8Z,11Z,14Z)); catalysed by CDP-diacylglycerol--glycerol-3-phosphate 3-phosphatidyltransferase, mitochondrial (PGS1); EC 2.7.8.5
6. Water + PGP(22:5(4Z,7Z,10Z,13Z,16Z)/20:4(5Z,8Z,11Z,14Z)) => PG(22:5(4Z,7Z,10Z,13Z,16Z)/20:4(5Z,8Z,11Z,14Z)) + Phosphate; catalysed by Phosphatidylglycerophosphatase and protein-tyrosine phosphatase 1 (PTPMT1)
7. PG(22:5(4Z,7Z,10Z,13Z,16Z)/20:4(5Z,8Z,11Z,14Z)) + CDP-DG(22:5(4Z,7Z,10Z,13Z,16Z)/22:5(7Z,10Z,13Z,16Z,19Z)) => Cytidine monophosphate + CL(22:5(4Z,7Z,10Z,13Z,16Z)/20:4(5Z,8Z,11Z,14Z)/22:5(4Z,7Z,10Z,13Z,16Z)/22:5(7Z,10Z,13Z,16Z,19Z)); catalysed by Cardiolipin synthase (CRLS1)

## Linked pathways
Glycolysis via Dihydroxyacetone phosphate

## Proteins
Phosphatidate cytidylyltransferase 2 (CDS2, O95674); Cardiolipin synthase (CRLS1, Q9UJA2); CDP-diacylglycerol--glycerol-3-phosphate 3-phosphatidyltransferase, mitochondrial (PGS1, Q32NB8); Glycerol-3-phosphate acyltransferase 1, mitochondrial (GPAM, Q9HCL2); Glycerol-3-phosphate dehydrogenase [NAD(+)], cytoplasmic (GPD1, P21695); Phosphatidylglycerophosphatase and protein-tyrosine phosphatase 1 (PTPMT1, Q8WUK0); 1-acyl-sn-glycerol-3-phosphate acyltransferase epsilon (AGPAT5, Q9NUQ2)

## Metabolites
Arachidonyl-CoA; CDP-DG(22:5(4Z,7Z,10Z,13Z,16Z)/20:4(5Z,8Z,11Z,14Z)); CDP-DG(22:5(4Z,7Z,10Z,13Z,16Z)/22:5(7Z,10Z,13Z,16Z,19Z)); CL(22:5(4Z,7Z,10Z,13Z,16Z)/20:4(5Z,8Z,11Z,14Z)/22:5(4Z,7Z,10Z,13Z,16Z)/22:5(7Z,10Z,13Z,16Z,19Z)); Coenzyme A; Cytidine monophosphate; Cytidine triphosphate; Dihydroxyacetone phosphate; Glycerol 3-phosphate; Hydrogen Ion; LPA(22:5(4Z,7Z,10Z,13Z,16Z)/0:0); NAD; NADH; Osbondoyl-CoA; PA(22:5(4Z,7Z,10Z,13Z,16Z)/20:4(5Z,8Z,11Z,14Z)); PG(22:5(4Z,7Z,10Z,13Z,16Z)/20:4(5Z,8Z,11Z,14Z)); PGP(22:5(4Z,7Z,10Z,13Z,16Z)/20:4(5Z,8Z,11Z,14Z)); Phosphate; Pyrophosphate; Water

## References
PMID 16678169, PMID 21173190, PMID 22409430, PMID 18238778, PMID 16460752, PMID 24549054, PMID 7772607, PMID 14702039, PMID 17974005